Pathway: Starch and sucrose metabolism - Yersinia pestis Z176003
KEGG pathway ypz00500
Organism: Yersinia pestis Z176003 (Prokaryotes > Bacteria > Enterobacteria > Yersinia)
Derived from the reference map by orthology, which does not show that the pathway is active here.
Class: Metabolism > Carbohydrate metabolism

[Glycogen biosynthesis, glucose-1P => glycogen/starch (module M00854, complete in this genome)]
1) D-Glucose 1-phosphate => UDP-glucose. UTP + D-Glucose 1-phosphate <=> Diphosphate + UDP-glucose (R00289, EC 2.7.7.9). Catalysed by UTP--glucose-1-phosphate uridylyltransferase: galU (YPZ3_1404), galF (YPZ3_1405).
2) UDP-glucose => Amylose. Reaction R00292. No gene is listed for this step.
3) From the substrate of step 1: D-Glucose 1-phosphate => ADP-glucose. ATP + D-Glucose 1-phosphate <=> Diphosphate + ADP-glucose (R00948, EC 2.7.7.27). Catalysed by glucose-1-phosphate adenylyltransferase: glgC (YPZ3_2218).
4) ADP-glucose => Amylose. ADP-glucose + Amylose <=> ADP + Amylose (R02421, EC 2.4.1.21). Catalysed by starch synthase: glgA (YPZ3_2219).
5) Amylose <=> Starch (R02110, EC 2.4.1.18). Catalysed by 1,4-alpha-glucan branching enzyme: YPZ3_2216.

[Glycogen degradation, glycogen => glucose-6P (module M00855, complete in this genome)]
1) Starch => D-Glucose 1-phosphate. Starch + Orthophosphate <=> Amylose + D-Glucose 1-phosphate (R02111, EC 2.4.1.1). Catalysed by glycogen phosphorylase: YPZ3_0108, YPZ3_2220; 4-alpha-glucanotransferase: malQ (YPZ3_0109); glycogen debranching enzyme: glgX (YPZ3_2217).
2) D-Glucose 1-phosphate <=> D-Glucose 6-phosphate (R08639, EC 5.4.2.2). Catalysed by phosphoglucomutase: pgm (YPZ3_2368).

[Further reactions]
  D-Glucose 1-phosphate => CDP-glucose. CTP + D-Glucose 1-phosphate <=> Diphosphate + CDP-glucose (R00956, EC 2.7.7.33). Catalysed by glucose-1-phosphate cytidylyltransferase: ddhA (YPZ3_2744).
  D-Glucose => D-Glucose 6-phosphate. ATP + D-Glucose <=> ADP + D-Glucose 6-phosphate (R00299, EC 2.7.1.2). Catalysed by glucokinase: glk (YPZ3_2622).
  D-Glucose 6-phosphate <=> D-Fructose 6-phosphate (R00771, EC 5.3.1.9). Catalysed by glucose-6-phosphate isomerase: pgi (YPZ3_3278).
  alpha,alpha'-Trehalose 6-phosphate => D-Glucose + D-Glucose 6-phosphate. H2O + alpha,alpha'-Trehalose 6-phosphate <=> D-Glucose + D-Glucose 6-phosphate (R00837, EC 3.2.1.93). Catalysed by trehalose-6-phosphate hydrolase: treC (YPZ3_3178).
  alpha,alpha-Trehalose => alpha,alpha'-Trehalose 6-phosphate. alpha,alpha-Trehalose + Protein N(pi)-phospho-L-histidine <=> alpha,alpha'-Trehalose 6-phosphate + Protein histidine (R02780, EC 2.7.1.201). Catalysed by sugar PTS system EIIA component: crr (YPZ3_2638); trehalose PTS system EIIBC or EIIBCA component: YPZ3_3179.
  Cellobiose => D-Glucose. Cellobiose + H2O <=> 2 D-Glucose (R00306, EC 3.2.1.21). Catalysed by beta-glucosidase: YPZ3_0587, bglB (YPZ3_2512).
  Cellobiose => 6-Phospho-beta-D-glucosyl-(1,4)-D-glucose. Protein N(pi)-phospho-L-histidine + Cellobiose <=> Protein histidine + 6-Phospho-beta-D-glucosyl-(1,4)-D-glucose (R11172, EC 2.7.1.205). Catalysed by cellobiose PTS system EIIA component: celC (YPZ3_2364); cellobiose PTS system EIIB component: celA (YPZ3_2362); cellobiose PTS system EIIC component: celB (YPZ3_2363).
  6-Phospho-beta-D-glucosyl-(1,4)-D-glucose => D-Glucose 6-phosphate + D-Glucose. 6-Phospho-beta-D-glucosyl-(1,4)-D-glucose + H2O <=> D-Glucose + D-Glucose 6-phosphate (R00839, EC 3.2.1.86). Catalysed by 6-phospho-beta-glucosidase: YPZ3_0145; 6-phospho-beta-glucosidase: bglA (YPZ3_1151).
  Cellodextrin => Cellobiose + D-Glucose. Cellodextrin + (n-2) H2O <=> (n-2) D-Glucose + Cellobiose (R02887, EC 3.2.1.21). Catalysed by beta-glucosidase: YPZ3_0587, bglB.
  Starch <=> Dextrin + Maltose (R02112, EC 3.2.1.1). Catalysed by alpha-amylase: malS (YPZ3_3499).
  Maltose => D-Glucose. Maltose + H2O <=> 2 D-Glucose (R00028, EC 3.2.1.20). Catalysed by alpha-glucosidase: YPZ3_0865, malZ (YPZ3_2816).
  Maltose => Maltose 6'-phosphate. Protein N(pi)-phospho-L-histidine + Maltose <=> Protein histidine + Maltose 6'-phosphate (R04111, EC 2.7.1.208). Catalysed by sugar PTS system EIIA component: crr.
  Maltose => D-Glucose + Amylose. Amylose + n D-Glucose <=> n Maltose (R05196, EC 2.4.1.25). Catalysed by 4-alpha-glucanotransferase: malQ.
  Maltodextrin => Maltose. Maltodextrin + H2O <=> Maltose (R11262, EC 3.2.1.1). Catalysed by alpha-amylase: malS.
  Sucrose => D-Glucose + D-Fructose. Sucrose + H2O <=> D-Fructose + D-Glucose (R00801, EC 3.2.1.20). Catalysed by alpha-glucosidase: YPZ3_0865, malZ.
  D-Fructose => D-Fructose 6-phosphate. ATP + D-Fructose <=> ADP + D-Fructose 6-phosphate (R00760, EC 2.7.1.4). Catalysed by fructokinase: YPZ3_2824.
  beta-D-Glucoside => D-Glucose. beta-D-Glucoside + H2O <=> D-Glucose + ROH (R03527, EC 3.2.1.21). Catalysed by beta-glucosidase: YPZ3_0587, bglB.

[Compounds on the reference map, across all species]
UDP-glucose; D-Glucose; D-Fructose 6-phosphate; Sucrose; D-Glucose 6-phosphate; D-Fructose; D-Glucose 1-phosphate; Cellobiose; Maltose; Isomaltose; Starch; Dextran; GDP-glucose; ADP-glucose; CDP-glucose; beta-D-Glucose 1-phosphate; alpha,alpha'-Trehalose 6-phosphate; Amylose; Dextrin; Cellulose; beta-D-Glucoside; 1,3-beta-D-Glucan; Cyclomaltodextrin; alpha,alpha-Trehalose; alpha-D-Glucose 1,6-bisphosphate; Levanbiose; Cellodextrin; Maltodextrin; Sucrose 6'-phosphate; Maltose 6'-phosphate; (2,1-beta-D-Fructosyl)n; 6-Phospho-beta-D-glucosyl-(1,4)-D-glucose; 3-Ketosucrose; Levan; 1-alpha-D-[(1->4)-alpha-D-Glucosyl](n-1)-alpha-D-glucopyranoside; Sucrose 6-phosphate; alpha-Maltose 1-phosphate

[Modules complete in this genome]
  Glycogen degradation, glycogen => glucose-6P (M00855)
  Glycogen biosynthesis, glucose-1P => glycogen/starch (M00854)

[Related pathways]
  Glycolysis / Gluconeogenesis; Amino sugar and nucleotide sugar metabolism
